AGORA 1.03 Streptococcus equinus ATCC 9812: Arginine and proline metabolism
Organism: Streptococcus equinus ATCC 9812
14 reactions and 16 genes.

- N(2)-acetyl-L-ornithine + Carbamoyl phosphate -> N-Acetyl-L-citrulline + phosphate in the cytosol. N-acetylornithine carbamoyltransferase, encoded by 525379.3.peg.598.
- N(2)-acetyl-L-ornithine + 2-Oxoglutarate <-> 2-acetamido-5-oxopentanoate + L-glutamate(1-) in the cytosol. acetylornithine transaminase (EC 2.6.1.11), encoded by 525379.3.peg.1088.
- ATP + L-glutamate(1-) -> ADP + L-Glutamate 5-phosphate in the cytosol. glutamate 5-kinase (EC 2.7.2.11), encoded by 525379.3.peg.1451.
- L-Glutamate 5-phosphate + H+ + NADPH <-> L-Glutamate 5-semialdehyde + NADP+ + phosphate in the cytosol. Glutamate-5-semialdehyde dehydrogenase, reversible, encoded by 525379.3.peg.1450.
- N(2)-acetyl-L-ornithine + L-glutamate(1-) <-> N-acetyl-L-glutamate(2-) + Ornithine in the cytosol. ornithine transacetylase (EC 2.3.1.35), encoded by 525379.3.peg.1086.
- N-acetyl-L-glutamate(2-) + ATP -> N-acetyl-L-gamma-glutamyl phosphate(3-) + ADP in the cytosol. acetylglutamate kinase (EC 2.7.2.8), encoded by 525379.3.peg.1087.
- 4-Guanidinobutanamide + H2O -> 4-Guanidinobutanoate + Ammonium in the cytosol. amidase (EC 3.5.1.4), encoded by 525379.3.peg.1080.
- H2O + 2-Phenylacetamide -> Ammonium + phenylacetate in the cytosol. amidase (EC 3.5.1.11, 3.5.1.4), encoded by 525379.3.peg.1080.
- Acetamide + H2O -> acetate + Ammonium in the cytosol. amidase (EC 3.5.1.4), encoded by 525379.3.peg.1080.
- Acrylamide + H2O -> acrylate + Ammonium in the cytosol. amidase (EC 3.5.1.4), encoded by 525379.3.peg.1080.
- 2-Oxoglutarate + erythro-4-hydroxy-L-glutamate(1-) -> 4-hydroxy-2-oxoglutarate(2-) + L-glutamate(1-) in the cytosol. L-Erythro-4-Hydroxyglutamate:2-Oxoglutarate Aminotransferase (EC 2.6.1.23), encoded by 525379.3.peg.1208 or 525379.3.peg.1214 or 525379.3.peg.371 or 525379.3.peg.487 or 525379.3.peg.644 or 525379.3.peg.748.
- 5-Methylthioadenosine + H2O -> 5-Methylthio-D-ribose + Adenine in the cytosol. methylthioadenosine nucleosidase (EC 3.2.2.16, 3.2.2.9), encoded by 525379.3.peg.448 or 525379.3.peg.607.
- NADP+ + L-proline <-> 1-Pyrroline-5-carboxylate + 2 H+ + NADPH in the cytosol. L-ProlineNADP+ 5-oxidoreductase, encoded by 525379.3.peg.1679.
- NAD+ + L-proline -> 1-Pyrroline-5-carboxylate + 2 H+ + NADH in the cytosol. L-ProlineNAD+ 5-Oxidoreductase (EC 1.5.1.2, 1.5.99.8), encoded by 525379.3.peg.1679.